One subsystem of AGORA2 Staphylococcus capitis CR0101, a genome-scale metabolic model of Staphylococcus capitis CR0101, version 2.01: 4 reactions and 4 genes.

reaction | equation | compartment | EC | gene rule | PMID
acetolactate decarboxylase | (S)-2-Acetolactate + H+ -> (R)-Acetoin + CO2 | cytosol | 4.1.1.5 | g.209242.CDS.1829 | -
R R butanediol dehydrogenase | R R 2 3 Butanediol + NAD+ <-> (R)-Acetoin + H+ + NADH | cytosol | 1.1.1.4 | g.209242.CDS.1977 | -
acyl-CoA dehydrogenase (butanoyl-CoA) | crotonoyl-CoA(4-) + H+ + NADH <-> Butanoyl-CoA + NAD+ | cytosol | 1.3.8.1 | g.209242.CDS.2092 | -
(R)-3-Hydroxybutanoate:NAD+ oxidoreductase | (R)-3-hydroxybutyrate + NAD+ <-> Acetoacetate + H+ + NADH | cytosol | 1.1.1.30 | g.209242.CDS.1759 | -

Subsystem: Butanoate metabolism